# Tyrosine metabolism - Rhizobium sp. ACO-34A
KEGG pathway rhia00350
Organism: Rhizobium sp. ACO-34A (Prokaryotes > Bacteria > Alphaproteobacteria > Rhizobium)
Derived from the reference map by orthology, which does not show that the pathway is active here.
Only part of this genome's gene assignments is listed here.
Class: Metabolism > Amino acid metabolism

Reactions:
* L-Tyrosine <=> 3-(4-Hydroxyphenyl)pyruvate. L-Tyrosine + 2-Oxoglutarate <=> 3-(4-Hydroxyphenyl)pyruvate + L-Glutamate (R00734, EC 2.6.1.1). Catalysed by aspartate aminotransferase: ACO34A_00610.
* 3,4-Dihydroxyphenylacetaldehyde => 3,4-Dihydroxyphenylacetate. 3,4-Dihydroxyphenylacetaldehyde + NAD+ + H2O <=> 3,4-Dihydroxyphenylacetate + NADH + H+ (R03300, EC 1.2.1.39). Catalysed by phenylacetaldehyde dehydrogenase: ACO34A_00435.
* 4-Hydroxyphenylacetaldehyde <=> 4-Hydroxyphenylacetate. 4-Hydroxyphenylacetaldehyde + NAD+ + H2O <=> 4-Hydroxyphenylacetate + NADH + H+ (R02695, EC 1.2.1.39). Catalysed by phenylacetaldehyde dehydrogenase: ACO34A_00435.
* 3,4-Dihydroxyphenylethyleneglycol <=> 3,4-Dihydroxymandelaldehyde. 3,4-Dihydroxyphenylethyleneglycol + NAD+ <=> 3,4-Dihydroxymandelaldehyde + NADH + H+ (R04880, EC 1.1.1.1). Catalysed by S-(hydroxymethyl)glutathione dehydrogenase / alcohol dehydrogenase: ACO34A_18375; alcohol dehydrogenase, propanol-preferring: ACO34A_05145.
